One subsystem of Lactobacillus iners LEAF 2053A-b (Tjmoutinho/Lactobacillus), a genome-scale metabolic model of Lactobacillus iners: 3 reactions and 1 gene.
The model file names no subsystems; reactions are grouped by the subsystem or pathway that their identifiers have in BiGG, VMH, KEGG or MetaCyc, so a group may be only a fragment of its pathway.

- NAD + 4-Hydroxy-5-phenyltetrahydro-1,3-oxazin-2-one ⇌ NADH + H+ + 5-Phenyl-1,3-oxazinane-2,4-dione in the cytosol. 4-hydroxy-5-phenyltetrahydro-1,3-oxazin-2-one:NAD+ oxidoreductase (EC 1.1.1.1), encoded by 879301_._3_._peg_._773.
- NADH + H+ + Aldophosphamide ⇌ NAD + Alcophosphamide in the cytosol. alcophosphamide:NAD+ oxidoreductase (EC 1.1.1.1), encoded by 879301_._3_._peg_._773.
- NAD + 2-Phenyl-1,3-propanediol monocarbamate ⇌ NADH + H+ + 3-Carbamoyl-2-phenylpropionaldehyde in the cytosol. 2-phenyl-1,3-propanediol monocarbamate:NAD+ oxidoreductase (EC 1.1.1.1), encoded by 879301_._3_._peg_._773.

Subsystem: Drug metabolism - cytochrome P450